One subsystem of AGORA2 Paenibacillus sp HGH0039, a genome-scale metabolic model of Paenibacillus sp HGH0039, version 2.01: 26 reactions and 13 genes.
Reactions are grouped by the subsystem they have in other AGORA2 strains.

1. adenosylcobyric acid synthase (glutamine-hydrolysing), EC 6.3.5.10
   Adenosyl cobyrinate diamide + 4 ATP + 4 L-glutamine + 4 H2O -> adenosyl-cobyric acid + 4 ADP + 4 L-glutamate + 4 H+ + 4 phosphate  (cytoplasm)
   Genes: HMPREF1207_RS18030

2. adenosylcobinamide amidohydrolase, EC 3.5.1.90
   adenosyl-cobyric acid + 1-Aminopropan-2-ol <-> Adenosyl cobinamide + H2O  (cytoplasm)
   Genes: HMPREF1207_RS21150

3. Adenosyl cobinamide kinase, EC 2.7.1.156
   Adenosyl cobinamide + ATP -> Adenosyl cobinamide phosphate + ADP + H+  (cytoplasm)
   Genes: HMPREF1207_RS18010

4. Adenosyl cobinamide phosphate guanyltransferase, EC 2.7.1.156
   Adenosyl cobinamide phosphate + GTP + H+ -> Adenosine-GDP-cobinamide + Diphosphate  (cytoplasm)
   Genes: HMPREF1207_RS18010

5. Adenosylcobalamin 5-phosphate synthase, EC 3.1.3.73
   Adenosine-GDP-cobinamide + N1-(alpha-D-ribosyl)-5,6-dimethylbenzimidazole -> Adenosylcobalamin + GMP + H+  (cytoplasm)
   Genes: HMPREF1207_RS18020

6. Adenosyl cobinamide kinase (GTP), EC 2.7.1.156
   Adenosyl cobinamide + GTP -> Adenosyl cobinamide phosphate + GDP + H+  (cytoplasm)
   Genes: HMPREF1207_RS18010

7. Cobinamide adenyltransferase, EC 2.5.1.17
   ATP + Cobinamide + H+ <-> Adenosyl cobinamide + triphosphate(5-)  (cytoplasm)

8. adenosylcobinamide-phosphate synthase, EC 6.3.1.10
   adenosyl-cobyric acid + 1-Aminopropan-2-ol + ATP -> Adenosyl cobinamide + ADP + H+ + phosphate  (cytoplasm)
   Genes: HMPREF1207_RS18015

9. adenosylcobinamide-phosphate synthase, EC 6.3.1.10
   adenosyl-cobyric acid + D-1-Aminopropan-2-ol O-phosphate + ATP -> Adenosyl cobinamide phosphate + ADP + H+ + phosphate  (cytoplasm)
   Genes: HMPREF1207_RS18015

10. precorrin-8X methylmutase, EC 5.4.1.2
   cobalt-precorrin 8 <-> Cobyrinate  (cytoplasm)
   Genes: HMPREF1207_RS07710

11. Oxygen Independent coproporphyrinogen-III oxidase, EC 1.3.99.22
   2 S-Adenosyl-L-methionine + Coproporphyrinogen III -> 2 CO2 + 2 5-Deoxyadenosine + 2 L-methionine + Protoporphyrinogen IX  (cytoplasm)

12. cob(II)yrinic acid a,c-diamide reductase, EC 1.16.8.1
   2 Cob(II)yrinate a,c diamide + NADH -> 2 Cob(I)yrinate a,c diamide + H+ + NAD+  (cytoplasm)
   Genes: HMPREF1207_RS18765

13. precorrin-3B C17-methyltransferase, EC 2.1.1.131
   S-Adenosyl-L-methionine + Precorrin 3B -> S-Adenosyl-L-homocysteine + 3 H+ + Precorrin 4  (cytoplasm)
   Genes: HMPREF1207_RS07725

14. S adenosyl L methionine precorrin 1 C methyltransferase
   S-Adenosyl-L-methionine + Precorrin 1 <-> S-Adenosyl-L-homocysteine + dihydrosirohydrochlorin  (cytoplasm)
   Genes: HMPREF1207_RS06520

15. S adenosyl L methionine uroporphyrinogen III C methyltransferase
   S-Adenosyl-L-methionine + Uroporphyrinogen III <-> S-Adenosyl-L-homocysteine + H+ + Precorrin 1  (cytoplasm)
   Genes: HMPREF1207_RS06520

16. precorrin-2 C20-methyltransferase, EC 2.1.1.130
   S-Adenosyl-L-methionine + dihydrosirohydrochlorin -> S-Adenosyl-L-homocysteine + H+ + Precorrin 3 A  (cytoplasm)
   Genes: HMPREF1207_RS07695

17. sirohydrochlorin dehydrogenase (NAD), EC 1.3.1.76, 2.1.1.107
   dihydrosirohydrochlorin + NAD+ -> H+ + NADH + sirohydrochlorin  (cytoplasm)

18. sirohydrochlorin cobaltochelatase, irreversible, EC 4.99.1.3
   Co2+ + sirohydrochlorin -> cobalt-precorrin 2 + H+  (cytoplasm)
   Genes: HMPREF1207_RS07720

19. precorrin-2 C20-methyltransferase, EC 2.1.1.130
   S-Adenosyl-L-methionine + cobalt-precorrin 2 -> S-Adenosyl-L-homocysteine + cobalt-precorrin 3 + H+  (cytoplasm)
   Genes: HMPREF1207_RS07695

20. precorrin-3B C17-methyltransferase, EC 2.1.1.131
   S-Adenosyl-L-methionine + cobalt-precorrin 3 -> S-Adenosyl-L-homocysteine + cobalt-precorrin 4  (cytoplasm)
   Genes: HMPREF1207_RS07725

21. precorrin-4 C11-methyltransferase, EC 2.1.1.133
   S-Adenosyl-L-methionine + cobalt-precorrin 4 -> S-Adenosyl-L-homocysteine + cobalt-precorrin 5 + H+  (cytoplasm)
   Genes: HMPREF1207_RS07690

22. sirohydrochlorin ferrochelatase, EC 2.1.1.107, 1.3.1.76, 4.99.1.4
   Fe2+ + sirohydrochlorin -> 3 H+ + Siroheme  (cytoplasm)

23. precorrin-4 C11-methyltransferase, EC 2.1.1.133
   S-Adenosyl-L-methionine + Precorrin 4 -> S-Adenosyl-L-homocysteine + H+ + Precorrin 5  (cytoplasm)
   Genes: HMPREF1207_RS07690

24. precorrin-8X methylmutase, EC 5.4.1.2
   H+ + Precorrin 8 -> Hydrogenobyrinate  (cytoplasm)
   Genes: HMPREF1207_RS07710

25. alpha-ribazole 5-phosphate phosphatase, EC 3.1.3.-
   N1-(5-Phospho-alpha-D-ribosyl)-5,6-dimethylbenzimidazole + H2O -> phosphate + N1-(alpha-D-ribosyl)-5,6-dimethylbenzimidazole  (cytoplasm)

26. threonine-phosphate decarboxylase, EC 4.1.1.81
   H+ + L-Threonine O-3-phosphate -> D-1-Aminopropan-2-ol O-phosphate + CO2  (cytoplasm)
   Genes: HMPREF1207_RS18025

Genes: HMPREF1207_RS18010, HMPREF1207_RS21150, HMPREF1207_RS18015, HMPREF1207_RS18030, HMPREF1207_RS18020, HMPREF1207_RS07695, HMPREF1207_RS07725, HMPREF1207_RS07690, HMPREF1207_RS07710, HMPREF1207_RS18765, HMPREF1207_RS06520, HMPREF1207_RS07720, HMPREF1207_RS18025

Subsystem: Vitamin B12 metabolism